Organism: Homo sapiens
Category: Metabolic

Summary
A triglyceride (TG, triacylglycerol, TAG, or triacylglyceride) is an ester derived from glycerol and three fatty acids. Triglycerides are the main constituents of body fat in humans and other animals, as well as vegetable fat. They are also present in the blood to enable the bidirectional transference of adipose fat and blood glucose from the liver, and are a major component of human skin oils. (Wikipedia) De novo biosynthesis of triglycerides is also known as the phosphatidic acid pathway, and it is mainly associated with the liver and adipose tissue. All membrane-localized enzymes are coloured dark green in the image. First, dihydroxyacetone phosphate (or glycerone phosphate) from glycolysis is used by the cytosolic enzyme glycerol-3-phosphate dehydrogenase [NAD(+)] to synthesize sn-glycerol 3-phosphate. Second, the mitochondrial outer membrane enzyme glycerol-3-phosphate acyltransferase esterifies an acyl-group to the sn-1 position of sn-glycerol 3-phosphate to form 1-acyl-sn-glycerol 3-phosphate (lysophosphatidic acid or LPA). The next three steps are localized to the endoplasmic reticulum membrane. The enzyme 1-acyl-sn-glycerol-3-phosphate acyltransferase converts LPA into phosphatidic acid (1,2-diacyl-sn-glycerol 3-phosphate) by esterifying an acyl-group to the sn-2 position of the glycerol backbone. Next, magnesium-dependent phosphatidate phosphatase catalyzes the conversion of phosphatidic acid into diacylglycerol. Last, the enzyme diacylglycerol O-acyltransferase synthesizes triacylglycerol from diacylglycerol and a fatty acyl-CoA.

Proteins
Glycerol-3-phosphate acyltransferase 1, mitochondrial (GPAM, Q9HCL2); Glycerol-3-phosphate dehydrogenase [NAD(+)], cytoplasmic (GPD1, P21695); 1-acyl-sn-glycerol-3-phosphate acyltransferase alpha (AGPAT1, Q99943); Diacylglycerol O-acyltransferase 1 (DGAT1, O75907); Phosphatidate phosphatase LPIN1 (LPIN1, Q14693)

Metabolites
Coenzyme A; DG(i-21:0/12:0/0:0); Dihydroxyacetone phosphate; Glycerol 3-phosphate; Hydrogen Ion; Isoheneicosanoyl-CoA; Isotetracosanoyl-CoA; LPA(i-21:0/0:0); Lauroyl-CoA; NAD; NADH; PA(i-21:0/12:0); Phosphate; TG(i-21:0/12:0/i-24:0); Water

Reactions
1. NADH + Dihydroxyacetone phosphate + Hydrogen Ion => NAD + Glycerol 3-phosphate; catalysed by Glycerol-3-phosphate dehydrogenase [NAD(+)], cytoplasmic (GPD1)
2. Isoheneicosanoyl-CoA + Glycerol 3-phosphate => Coenzyme A + LPA(i-21:0/0:0); catalysed by Glycerol-3-phosphate acyltransferase 1, mitochondrial (GPAM)
3. LPA(i-21:0/0:0) + Lauroyl-CoA => Coenzyme A + PA(i-21:0/12:0); catalysed by 1-acyl-sn-glycerol-3-phosphate acyltransferase alpha (AGPAT1)
4. Water + PA(i-21:0/12:0) => DG(i-21:0/12:0/0:0) + Phosphate; catalysed by Phosphatidate phosphatase LPIN1 (LPIN1)
5. Isotetracosanoyl-CoA + DG(i-21:0/12:0/0:0) => Coenzyme A + TG(i-21:0/12:0/i-24:0); catalysed by Diacylglycerol O-acyltransferase 1 (DGAT1)

Linked pathways
Glycolysis via Dihydroxyacetone phosphate

References
PMID 18238778, PMID 21873652, PMID 16214399, PMID 8944226, PMID 24549054, PMID 7772607, PMID 14702039, PMID 17974005

Pathway: De Novo Triacylglycerol Biosynthesis TG(i-21:0/12:0/i-24:0) (SMP0040765, PW041669)